Propanoate metabolism in Staphylococcus aureus 04 02981
Subsystem of AGORA2 Staphylococcus aureus 04 02981, a genome-scale metabolic model of Staphylococcus aureus 04 02981, version 2.01. It holds 5 reactions and 7 genes.

1. Acetoacetyl Coenzyme A:Acetate Coa-Transferase, EC 6.2.1.16
   Acetoacetate + ATP + CoA => Acetoacetyl-CoA + AMP + Diphosphate  (cytosol)
   Genes: unknown gene and (SA2981_RS01180 or SA2981_RS02940 or SA2981_RS00895)
   Rhea 16120; KEGG R01357; MetaNetX MNXR95136

2. 2-Oxobutanoate formate lyase, EC 2.3.1.54
   2-Oxobutanoate + CoA => Formate + Propanoyl-CoA  (cytosol)
   Genes: SA2981_RS01130
   MetaNetX MNXR3938

3. Phosphate acetyltransferase, EC 2.3.1.8
   phosphate + Propanoyl-CoA => CoA + Propanoyl phosphate  (cytosol)
   Genes: SA2981_RS03005
   MetaNetX MNXR4501

4. Propionate kinase, EC 2.7.2.1
   ADP + Propanoyl phosphate <=> ATP + Propionate  (cytosol)
   Genes: SA2981_RS08805
   MetaNetX MNXR4375

5. Acetate Coenzyme A Ligase (ADP-Forming), EC 6.2.1.13
   ATP + CoA + Propionate => ADP + phosphate + Propanoyl-CoA  (cytosol)
   Genes: SA2981_RS08935 and unknown gene
   MetaNetX MNXR95221